One subsystem of KBase model GCF_000265465.1, a genome-scale metabolic model of Ornithobacterium rhinotracheale DSM 15997: 7 reactions and 5 genes.
The model file names no subsystems; reactions are grouped by the subsystem or pathway that their identifiers have in BiGG, VMH, KEGG or MetaCyc, so a group may be only a fragment of its pathway.

1. pyridoxine 5'-phosphate synthase, EC 2.6.99.2
   1-deoxy-D-xylulose5-phosphate + 3-Amino-2-oxopropyl phosphate → 2 H2O + Phosphate + H+ + Pyridoxine phosphate  (cytosol)
   Genes: ORNRH_RS04540

2. Pyridoxine 5-phosphate:oxygen oxidoreductase (deaminating), EC 1.4.3.5
   O2 + Pyridoxine phosphate → Pyridoxal phosphate + H2O2  (cytosol)
   Genes: pdxH [ORNRH_RS07240]

3. D-erythrose 4-phosphate:NAD+ oxidoreductase, EC 1.2.1.72
   H2O + NAD + D-Erythrose4-phosphate → NADH + 2 H+ + 4-Phosphoerythronate  (cytosol)
   Genes: gap [ORNRH_RS00960]

4. Pyridoxamine-5'-phosphate:oxygen oxidoreductase (deaminating), EC 1.4.3.5
   H2O + O2 + Pyridoxamine phosphate → NH3 + Pyridoxal phosphate + H2O2  (cytosol)
   Genes: pdxH [ORNRH_RS07240]

5. NAD-dependent threonine 4-phosphate dehydrogenase, EC 1.1.1.262
   NAD + 4-(Phosphonooxy)-threonine ⇌ NADH + H+ + 2-Amino-3-oxo-4-phosphonooxybutyrate  (cytosol)
   Genes: pdxA [ORNRH_RS06595]

6. O-Phospho-4-hydroxy-L-threonine:2-oxoglutarate aminotransferase, EC 2.6.1.52
   2-Oxoglutarate + 4-(Phosphonooxy)-threonine ⇌ L-Glutamate + 2-Oxo-3-hydroxy-4-phosphobutanoate  (cytosol)
   Genes: serC [ORNRH_RS00875]

7. Pyridoxal 5-phosphate synthase
   L-Glutamine + Glyceraldehyde3-phosphate + D-Ribulose5-phosphate → 3 H2O + Phosphate + Pyridoxal phosphate + L-Glutamate + H+  (cytosol)

Subsystem: Vitamin B6 metabolism